Path2Models BMID000000141604: Starch and sucrose metabolism
Organism: Salinispora tropica (strain ATCC BAA-916 / DSM 44818 / CNB-440)
19 reactions and 31 genes.
The model assigns no subsystems; reactions are grouped by the KEGG pathway of their KEGG reaction, so a group may be only a fragment of its pathway. Arrows are two-way because the pipeline did not curate directions.

1. alpha-D-Glucose 6-phosphate ketol-isomerase (MNXR35757_i), EC 5.3.1.9
   beta-D-fructofuranose 6-phosphate(2-) ⇌ alpha-D-glucose 6-phosphate(2-)  (intracellular)
   Genes: STROP_RS15475 [Strop_3091]
   KEGG R02740

2. alpha-D-Glucose 1-phosphate 1,6-phosphomutase (MNXR34277_i), EC 5.4.2.10, 5.4.2.2, 5.4.2.5, 5.4.2.6, 5.4.2.8
   alpha-D-glucose 6-phosphate(2-) ⇌ alpha-D-glucose 1-phosphate(2-)  (intracellular)
   Genes: pgm [Strop_1701] or MetaCyc_GI49_844_MONOMER or MetaCyc_GI49_1731_MONOMER
   KEGG R00959

3. UTP:alpha-D-glucose-1-phosphate uridylyltransferase (MNXR37123_i), EC 2.7.7.9
   H(+) + diphosphate(3-) + UDP-D-glucose(2-) ⇌ H(+) + UTP (3-) + alpha-D-glucose 1-phosphate(2-)  (intracellular)
   Genes: STROP_RS03765 [Strop_0745] or MetaCyc_GI49_757_MONOMER
   KEGG R00289

4. CTP:alpha-D-glucose-1-phosphate cytidylyltransferase (MNXR33817_i), EC 2.7.7.33
   H(+) + diphosphate(3-) + CDP-D-glucose(2-) ⇌ H(+) + CTP(3-) + alpha-D-glucose 1-phosphate(2-)  (intracellular)
   KEGG R00956

5. ATP:alpha-D-glucose 6-phosphotransferase (MNXR14890_i), EC 2.7.1.1, 2.7.1.2
   H(+) + alpha-D-glucose 6-phosphate(2-) + ADP ⇌ ATP + alpha-D-glucose  (intracellular)
   Genes: STROP_RS01255 [Strop_0246] or STROP_RS16400 [Strop_3274] or STROP_RS21860 [Strop_4333]
   KEGG R01786

6. sucrose alpha-glucohydrolase (MNXR11052_i), EC 3.2.1.20, 3.2.1.21, 3.2.1.22, 3.2.1.26, 3.2.1.48
   sucrose + H2O ⇌ beta-D-fructofuranose + alpha-D-glucose  (intracellular)
   Genes: STROP_RS04060 [Strop_0801]
   KEGG R00802, R06088

7. D-Glucoside glucohydrolase (MNXR59493_i), EC 3.2.1.21
   H2O + D-glucoside ⇌ a primary alcohol + alpha-D-glucose  (intracellular)
   Genes: STROP_RS01645 [Strop_0326] or STROP_RS07845 [Strop_1560] or STROP_RS12295 [Strop_2444] or STROP_RS14820 [Strop_2958]
   KEGG R03527

8. maltose glucohydrolase (MNXR14508_i), EC 3.2.1.20
   maltose + H2O ⇌ 2 alpha-D-glucose  (intracellular)
   Genes: STROP_RS04060 [Strop_0801]
   KEGG R00028, R06084

9. alpha-D-Glucose 6-phosphate phosphohydrolase (MNXR14892_i), EC 3.1.3.9
   H2O + alpha-D-glucose 6-phosphate(2-) ⇌ phosphate + alpha-D-glucose  (intracellular)
   Genes: STROP_RS01255 [Strop_0246] or STROP_RS16400 [Strop_3274] or STROP_RS21860 [Strop_4333]
   KEGG R01788

10. ATP:D-fructose 6-phosphotransferase (MNXR35952_i), EC 2.7.1.1, 2.7.1.4
   H(+) + ADP + beta-D-fructofuranose 6-phosphate(2-) ⇌ beta-D-fructofuranose + ATP  (intracellular)
   Genes: STROP_RS16330 [Strop_3260]
   KEGG R00760, R00867

11. UDPglucose:D-glucose-6-phosphate 1-alpha-D-glucosyltransferase (MNXR59394_i), EC 2.4.1.15
   H(+) + UDP + alpha,alpha-trehalose 6-phosphate(2-) ⇌ alpha-D-glucose 6-phosphate(2-) + UDP-D-glucose(2-)  (intracellular)
   Genes: STROP_RS16385 [Strop_3271] or STROP_RS17810 [Strop_3543] or MetaCyc_GI49_3307_MONOMER or MetaCyc_GI49_3588_MONOMER
   KEGG R02737, R06226

12. UDP-glucose:NAD+ 6-oxidoreductase (MNXR24865_i), EC 1.1.1.22
   H2O + UDP-D-glucose(2-) + 2 NAD(+) ⇌ 3 H(+) + 2 NADH(2-) + UDP-alpha-D-glucuronate(3-)  (intracellular)
   Genes: STROP_RS04730 [Strop_0933] or STROP_RS07555 [Strop_1504] or MetaCyc_GI49_1723_MONOMER or MetaCyc_GI49_948_MONOMER or MetaCyc_GI49_1528_MONOMER
   KEGG R00286

13. Trehalose-6-phosphate phosphohydrolase (MNXR5121_i), EC 3.1.3.12
   H2O + alpha,alpha-trehalose 6-phosphate(2-) ⇌ alpha,alpha-trehalose + phosphate  (intracellular)
   Genes: otsB [Strop_0864] or MetaCyc_GI49_3589_MONOMER
   KEGG R02778, R06228

14. 1,4-alpha-D-Glucan:1,4-alpha-D-glucan 4-alpha-D-glycosyltransferase (MNXR59801_i), EC 2.4.1.25
   maltose ⇌ D-glucopyranose + linear maltodextrin  (intracellular)
   Genes: STROP_RS04060 [Strop_0801]
   KEGG R05196, R06069

15. beta-D-Glucose 1-phosphate 1,6-phosphomutase (MNXR6562_i), EC 5.4.2.6
   beta-D-glucose 1-phosphate(2-) ⇌ beta-D-glucose 6-phosphate(2-)  (intracellular)
   KEGG R02728

16. 1,4-beta-D-Glucan glucohydrolase (MNXR35780_i), EC 3.2.1.21
   H2O + Cellulose ⇌ beta-D-glucose + Cellulose  (intracellular)
   Genes: STROP_RS01645 [Strop_0326] or STROP_RS07845 [Strop_1560] or STROP_RS12295 [Strop_2444] or STROP_RS14820 [Strop_2958]
   KEGG R02887, R06077

17. cellobiose glucohydrolase (MNXR14507_i), EC 3.2.1.21
   H2O + cellobiose ⇌ 2 beta-D-glucose  (intracellular)
   Genes: STROP_RS01645 [Strop_0326] or STROP_RS07845 [Strop_1560] or STROP_RS12295 [Strop_2444] or STROP_RS14820 [Strop_2958]
   KEGG R00026

18. 1,4-(1,3;1,4)-beta-D-Glucan 4-glucanohydrolase (MNXR35779_i), EC 3.2.1.4, 3.2.1.91
   H2O + Cellulose ⇌ cellobiose + Cellulose  (intracellular)
   Genes: STROP_RS11495 [Strop_2285] or STROP_RS26410 [Strop_4424] or STROP_RS14790 [Strop_2951]
   KEGG R02886

19. 1,4-alpha-D-Glucan glucanohydrolase (MNXR14946_i), EC 3.2.1.1
   starch ⇌ starch + H2O  (intracellular)
   Genes: STROP_RS10095 [Strop_2001] or STROP_RS13510 [Strop_2686]
   KEGG R02108, R06209